One subsystem of SRR9220387.asm1 (Gibbons-Lab/2021_microbiome_course_data), a genome-scale metabolic model of an organism or community that the file does not name: 110 reactions and 111 genes.
The model file names no subsystems; reactions are grouped by the subsystem or pathway that their identifiers have in BiGG, VMH, KEGG or MetaCyc, so a group may be only a fragment of its pathway.

- Arsenate + 2 Reduced glutathione + 2 H+ => Arsenite + Oxidized glutathione + H2O in the cytosol. Arsenate reductase (EC 1.20.4.1), encoded by k141_89_214 or (k141_16_88 and k141_78_26). MetaNetX MNXR96113.
- Calcium [cytosol] + H+ [periplasm] => Calcium [periplasm] + H+ [cytosol]. Calcium (Ca+2) transport out via proton antiport (periplasm), encoded by k141_164_39. MetaNetX MNXR96437.
- Calcium [cytosol] + Sodium [periplasm] <=> Calcium [periplasm] + Sodium [cytosol]. Calcium / sodium antiporter (1:1), encoded by k141_152_222. Rhea 29255, 29256; MetaNetX MNXR96460.
- 2 Coprogen + Flavin adenine dinucleotide reduced => 2 Coprogen unloaded (no Fe(III)) + Flavin adenine dinucleotide oxidized + 2 Fe2+ + 2 H+ in the cytosol. Coprogen(Fe(III)) reductase, no gene assigned. MetaNetX MNXR96868.
- Coprogen unloaded (no Fe(III)) [cytosol] + H+ [periplasm] => Coprogen unloaded (no Fe(III)) [periplasm] + H+ [cytosol]. Coprogen unloaded secretion, no gene assigned. MetaNetX MNXR96872.
- Coprogen unloaded (no Fe(III)) [periplasm] + H+ [periplasm] => Coprogen unloaded (no Fe(III)) [extracellular space] + H+ [cytosol]. Coprogen unloaded secretion (extracellular), no gene assigned. MetaNetX MNXR96871.
- Fe2+ [cytosol] + H+ [periplasm] => Fe2+ [periplasm] + H+ [cytosol]. Iron (Fe+2) transport out via proton antiport (periplasm), encoded by k141_102_66. Rhea 29439, 29440; MetaNetX MNXR99506.
- ATP [cytosol] + Fe2+ [periplasm] + H2O [cytosol] => ADP [cytosol] + Fe2+ [cytosol] + H+ [cytosol] + Phosphate [cytosol]. Iron (II) transport via ABC system (periplasm), encoded by k141_165_66 or (k141_59_4 and k141_59_5 and k141_59_6 and k141_59_7). MetaNetX MNXR99504.
- Fe2+ [periplasm] + H+ [periplasm] => Fe2+ [cytosol] + H+ [cytosol]. Iron (II) transport in via proton symport (periplasm), encoded by k141_89_125. Rhea 29579, 29580; MetaNetX MNXR99501.
- Fe2+ [periplasm] => Fe2+ [cytosol]. Iron (+2) transport in via permease (no H+), encoded by k141_152_74. Rhea 28486, 28487; MetaNetX MNXR99505.
- 4 Fe2+ + 4 H+ + O2 => 4 Iron (Fe3+) + 2 H2O in the periplasm. Ferroxidase (EC 1.16.3.1), encoded by k141_44_18 or k141_79_45. Rhea 11148, 11149; KEGG R00078; MetaNetX MNXR99561.
- ATP [cytosol] + Iron (Fe3+) [periplasm] + H2O [cytosol] => ADP [cytosol] + Iron (Fe3+) [cytosol] + H+ [cytosol] + Phosphate [cytosol]. Iron (III) transport via ABC system (periplasm to cytoplasm) (EC 3.6.3.30), encoded by k141_4_143 or k141_89_148 or (k141_44_70 and k141_89_148). Rhea 12332, 12333; MetaNetX MNXR99525.
- 4 Cu+ + 4 H+ + O2 => 4 Copper + 2 H2O in the periplasm. Cuprous Oxidase (Cu+1) (EC 1.16.3), encoded by k141_44_18. Rhea 30083, 30084; MetaNetX MNXR96948.
- Copper [periplasm] => Copper [cytosol]. Copper transport in via permease (no H+), encoded by k141_152_74. Rhea 28703, 28704; MetaNetX MNXR96951.
- ATP [cytosol] + Copper [cytosol] + H2O [cytosol] => ADP [cytosol] + Copper [periplasm] + H+ [cytosol] + Phosphate [cytosol]. Copper (Cu+2) ABC transporter (periplasm) (EC 3.6.3.4), encoded by k141_160_17 or k141_165_132. Rhea 10376, 10377; MetaNetX MNXR96950.
- Hydrogen cyanide + Thiosulfate => H+ + Sulfite + Thiocyanate in the periplasm. Cyanide sulfurtransferase (periplasmic) (EC 2.8.1.1), encoded by k141_4_142 or k141_96_29. Rhea 16881, 16882; KEGG R01931; MetaNetX MNXR138187.
- 2-3-dihydroxybenzoylserine trimer-Fe-III [extracellular space] + H+ [periplasm] => 2-3-dihydroxybenzoylserine trimer-Fe-III [periplasm] + H+ [cytosol]. 23dhbsz3  Fe III import, encoded by (k141_147_107 and k141_152_38 and k141_152_39 and k141_164_73) or (k141_152_38 and k141_152_39 and k141_164_73 and k141_51_27). MetaNetX MNXR97373.
- ATP [cytosol] + 2-3-dihydroxybenzoylserine trimer-Fe-III [periplasm] + H2O [cytosol] => ADP [cytosol] + 2-3-dihydroxybenzoylserine trimer-Fe-III [cytosol] + H+ [cytosol] + Phosphate [cytosol]. 23dhbsz3 Fe III transport via ABC system periplasm, encoded by k141_51_32 and k141_51_33 and k141_51_34 and k141_51_36. MetaNetX MNXR97371.
- 2 2-3-dihydroxybenzoylserine trimer-Fe-III + Nicotinamide adenine dinucleotide phosphate - reduced => 2 2-3-dihydroxybenzoylserine trimer + 2 Fe2+ + 3 H+ + Nicotinamide adenine dinucleotide phosphate in the cytosol. Fe(III)-(2,3-dihydroxybenzoylserine)3 reductase via NADPH, encoded by k141_152_102.
- 2-3-dihydroxybenzoylserine trimer + H2O => 2-3-dihydroxybenzoylserine dimer + 2,3-dihydroxybenzoylserine + H+ in the cytosol. 23DHBS polymer hydrolase, encoded by k141_51_28. MetaNetX MNXR97376.
- 2-3-dihydroxybenzoylserine dimer + H2O => 2 2,3-dihydroxybenzoylserine + H+ in the cytosol. 23DHBS polymer hydrolase, encoded by k141_51_28. MetaNetX MNXR97375.
- Flavin adenine dinucleotide reduced + 2 2-3-dihydroxybenzoylserine trimer-Fe-III => 2 2-3-dihydroxybenzoylserine trimer + Flavin adenine dinucleotide oxidized + 2 Fe2+ + 4 H+ in the cytosol. Fe3dhbzs3 Fe III reduction and offloading, encoded by k141_51_28. MetaNetX MNXR99539.
- 2 2-3-dihydroxybenzoylserine trimer-Fe-III + Reduced FMN => 2 2-3-dihydroxybenzoylserine trimer + 2 Fe2+ + FMN C17H19N4O9P + 4 H+ in the cytosol. Fe3dhbzs3 Fe III reduction and offloading, encoded by k141_51_28. MetaNetX MNXR99540.
- 2 2-3-dihydroxybenzoylserine trimer-Fe-III + Reduced riboflavin => 2 2-3-dihydroxybenzoylserine trimer + 2 Fe2+ + 4 H+ + Riboflavin C17H20N4O6 in the cytosol. Fe3dhbzs3 Fe III reduction and offloading, encoded by k141_51_28. MetaNetX MNXR99541.
- Reduced FMN + Isethionic acid + O2 => FMN C17H19N4O9P + Glycolaldehyde + H2O + H+ + Sulfite in the cytosol. FMNH2-dependent monooxygenase (EC 1.14.14.5), encoded by k141_29_93. Rhea 29715, 29716; MetaNetX MNXR99485.
- Reduced FMN + Methanesulfonate + O2 => Formaldehyde + FMN C17H19N4O9P + H2O + H+ + Sulfite in the cytosol. FMNH2-dependent monooxygenase (methanesulfonate) (EC 1.14.14.34, 1.14.14.5), encoded by k141_29_93. Rhea 29307, 29308; KEGG R10206; MetaNetX MNXR99487.
- Ethanesulfonate + Reduced FMN + O2 => Acetaldehyde + FMN C17H19N4O9P + H2O + H+ + Sulfite in the cytosol. FMNH2-dependent monooxygenase (ethanesulfonate), encoded by k141_29_93. Rhea 29727, 29728; MetaNetX MNXR99489.
- Butanesulfonate + Reduced FMN + O2 => Butanal + FMN C17H19N4O9P + H2O + H+ + Sulfite in the cytosol. FMNH2-dependent monooxygenase (butanesulfonate) (EC 1.14.14.5), encoded by k141_29_93. MetaNetX MNXR99491.
- Reduced FMN + O2 + Sulfoacetate => FMN C17H19N4O9P + Glyoxylate + H2O + H+ + Sulfite in the cytosol. FMNH2-dependent monooxygenase (sulfoacetate), encoded by k141_29_93. Rhea 29311, 29312; MetaNetX MNXR99495.
- 2 Fe(III)dicitrate + Nicotinamide adenine dinucleotide phosphate - reduced => 4 Citrate + 2 Fe2+ + H+ + Nicotinamide adenine dinucleotide phosphate in the cytosol. Ferric-dicitrate reductase via nadph, encoded by k141_152_102.
- ATP [cytosol] + Fe(III)dicitrate [periplasm] + H2O [cytosol] => ADP [cytosol] + 2 Citrate [cytosol] + Iron (Fe3+) [cytosol] + H+ [cytosol] + Phosphate [cytosol]. Iron transport from ferric-dicitrate via ABC system (periplasm), encoded by k141_141_12 or (k141_51_32 and k141_78_14) or (k141_141_12 and k141_141_13 and k141_141_14) or (k141_164_17 and k141_78_13 and k141_78_18). MetaNetX MNXR99508.
- ATP [cytosol] + Ferric 2,3-dihydroxybenzoylserine [periplasm] + H2O [cytosol] => ADP [cytosol] + Ferric 2,3-dihydroxybenzoylserine [cytosol] + H+ [cytosol] + Phosphate [cytosol]. Ferric 2,3-dihydroxybenzoylserine transport via ABC system (periplasm), encoded by k141_51_32 and k141_51_33 and k141_51_34 and k141_51_36. MetaNetX MNXR99511.
- Ferric 2,3-dihydroxybenzoylserine => 2,3-dihydroxybenzoylserine + Iron (Fe3+) in the cytosol. Release of Fe(III) from ferric 2,3-dihydroxybenzoylserine, no gene assigned. MetaNetX MNXR99510.
- ATP [cytosol] + Fe(III)hydroxamate [periplasm] + H2O [cytosol] => ADP [cytosol] + Fe(III)hydroxamate [cytosol] + H+ [cytosol] + Phosphate [cytosol]. Ferric-dicitrate transport via ABC system (periplasm), encoded by k141_141_12 and k141_141_13 and k141_141_14. MetaNetX MNXR99519.
- 2 Fe(III)hydroxamate + Reduced FMN => 2 Fe2+ + 2 Fe(III)hydoxamate, unloaded + FMN C17H19N4O9P + 2 H+ in the cytosol. Fe(III)hydroxamate reductase, no gene assigned. MetaNetX MNXR99515.
- Fe(III)hydoxamate, unloaded [cytosol] + H+ [periplasm] => Fe(III)hydoxamate, unloaded [periplasm] + H+ [cytosol]. Fe(III)hydroxamate unloaded secretion, no gene assigned. MetaNetX MNXR99517.
- Fe(III)hydoxamate, unloaded [periplasm] + H+ [periplasm] => Fe(III)hydoxamate, unloaded [extracellular space] + H+ [cytosol]. Fe(III)hydroxamate unloaded secretion (extracellular), no gene assigned. MetaNetX MNXR99518.
- ATP [cytosol] + Fe-enterobactin [periplasm] + H2O [cytosol] => ADP [cytosol] + Fe-enterobactin [cytosol] + H+ [cytosol] + Phosphate [cytosol]. Fe-enterobactin transport via ABC system (periplasm) (EC 3.6.3.34), encoded by k141_51_32 and k141_51_33 and k141_51_34 and k141_51_36. MetaNetX MNXR99546.
- Fe-enterobactin + 3 H2O => 3 2,3-dihydroxybenzoylserine + Iron (Fe3+) + 2 H+ in the cytosol. Enterochelin Esterase (Fe containing), encoded by k141_51_28. Rhea 30111, 30112; MetaNetX MNXR97935.
- Fe-enterobactin + H2O + H+ => 2-3-dihydroxybenzoylserine trimer-Fe-III in the cytosol. Enterochelin Esterase (Fe containing), encoded by k141_51_28.
- Flavin adenine dinucleotide reduced + 2 Fe-enterobactin => 2 Enterochelin + Flavin adenine dinucleotide oxidized + 2 Fe2+ + 2 H+ in the cytosol. Fe-enterobactin reduction (Fe(III)-unloading), encoded by k141_51_28. MetaNetX MNXR99543.
- Enterochelin + 3 H2O => 3 2,3-dihydroxybenzoylserine + 2 H+ in the cytosol. Enterochelin Esterase (EC 3.1.1), encoded by k141_51_28. Rhea 28018, 28019; MetaNetX MNXR97934.
- Enterochelin + H2O => 2-3-dihydroxybenzoylserine trimer in the cytosol. Enterobactin hydrolase, encoded by k141_51_28. MetaNetX MNXR97938.
- 2 Fe-enterobactin + Reduced FMN => 2 Enterochelin + 2 Fe2+ + FMN C17H19N4O9P + 2 H+ in the cytosol. Fe-enterobactin reduction (Fe(III)-unloading), encoded by k141_51_28. MetaNetX MNXR99544.
- 2 Fe-enterobactin + Reduced riboflavin => 2 Enterochelin + 2 Fe2+ + 2 H+ + Riboflavin C17H20N4O6 in the cytosol. Fe-enterobactin reduction (Fe(III)-unloading), encoded by k141_51_28. MetaNetX MNXR99545.
- 2 Fe-enterobactin + Nicotinamide adenine dinucleotide phosphate - reduced => 2 Enterochelin + 2 Fe2+ + H+ + Nicotinamide adenine dinucleotide phosphate in the cytosol. Fe-enterobactin reduction via nadph, encoded by k141_152_102.
- Enterochelin [periplasm] + H+ [periplasm] => Enterochelin [extracellular space] + H+ [cytosol]. Enterochelin transport (secretion periplasm), encoded by k141_152_70. MetaNetX MNXR99548.
- ATP [cytosol] + Generic ferrioxamine-Fe-III [periplasm] + H2O [cytosol] => ADP [cytosol] + Generic ferrioxamine-Fe-III [cytosol] + H+ [cytosol] + Phosphate [cytosol]. Ferroxamine transport via ABC system (periplasm), encoded by k141_141_12 or (k141_141_12 and k141_141_13 and k141_141_14) or (k141_164_17 and k141_78_13 and k141_78_18). MetaNetX MNXR143100.
- Flavin adenine dinucleotide reduced + 2 Generic ferrioxamine-Fe-III => Flavin adenine dinucleotide oxidized + 2 Fe2+ + 2 Ferroxamine minus Fe(3) + 2 H+ in the cytosol. Ferroxamine reductase, encoded by k141_129_78 or k141_2_50. MetaNetX MNXR143097.
- Ferroxamine minus Fe(3) [cytosol] + H+ [periplasm] => Ferroxamine minus Fe(3) [periplasm] + H+ [cytosol]. Ferroxamine (minus Fe3) secretion (to periplasm), no gene assigned. MetaNetX MNXR99555.
- Ferroxamine minus Fe(3) [periplasm] + H+ [periplasm] => Ferroxamine minus Fe(3) [extracellular space] + H+ [cytosol]. Ferroxamine (minus Fe3) secretion (to extracellular), no gene assigned. MetaNetX MNXR99554.
- 2 Generic ferrioxamine-Fe-III + Reduced FMN => 2 Fe2+ + 2 Ferroxamine minus Fe(3) + FMN C17H19N4O9P + 2 H+ in the cytosol. Ferroxamine reductase, encoded by k141_129_78 or k141_2_50. MetaNetX MNXR143098.
- 2 Generic ferrioxamine-Fe-III + Reduced riboflavin => 2 Fe2+ + 2 Ferroxamine minus Fe(3) + 2 H+ + Riboflavin C17H20N4O6 in the cytosol. Ferroxamine reductase, encoded by k141_129_78 or k141_2_50. MetaNetX MNXR143099.
- ATP [cytosol] + H2O [cytosol] + Mercury charged 2 [cytosol] => ADP [cytosol] + H+ [cytosol] + Mercury charged 2 [periplasm] + Phosphate [cytosol]. Mercury (Hg+2) ABC transporter (periplasm), encoded by k141_165_132. MetaNetX MNXR100623.
- H+ [periplasm] + Mercury charged 2 [cytosol] => H+ [cytosol] + Mercury charged 2 [periplasm]. Mercury (Hg+2) transport out via proton antiport (periplasm), encoded by k141_102_66. MetaNetX MNXR100624.
- Magnesium [periplasm] => Magnesium [cytosol]. Magnesium (+2) transport in via diffusion, encoded by k141_129_47 or k141_96_7. Rhea 29827, 29828; MetaNetX MNXR101507.
- ATP [cytosol] + H2O [cytosol] + Magnesium [periplasm] => ADP [cytosol] + H+ [cytosol] + Magnesium [cytosol] + Phosphate [cytosol]. Magnesium (Mg+2) ABC transporter (ubtake, periplasm) (EC 3.6.3.2), encoded by k141_2_142 or k141_78_12. Rhea 10260, 10261; MetaNetX MNXR101505.
- ATP [cytosol] + H2O [cytosol] + Molybdate [periplasm] => ADP [cytosol] + H+ [cytosol] + Molybdate [cytosol] + Phosphate [cytosol]. Molybdate transport via ABC system (periplasm) (EC 3.6.3.29), encoded by k141_74_161 or (k141_74_160 and k141_74_161) or (k141_74_160 and k141_74_161 and k141_74_162) or (k141_89_148 and k141_89_149 and k141_89_150) or (k141_102_69 and k141_89_148 and k141_89_149 and k141_89_150) or (k141_89_148 and k141_89_149 and k141_89_150 and k141_89_151). Rhea 22020, 22021; MetaNetX MNXR101689.
- Nitrous oxide [periplasm] <=> Nitrous oxide [cytosol]. Nitrious oxide transport (diffusion), spontaneous (no gene). MetaNetX MNXR101797.
- 3 H+ [periplasm] + 2 Sodium [cytosol] => 3 H+ [cytosol] + 2 Sodium [periplasm]. Sodium proton antiporter (H:NA is 1.5) (periplasm), encoded by k141_123_1. Rhea 29247, 29248; MetaNetX MNXR101914.
- 2 H+ [periplasm] + Sodium [cytosol] => 2 H+ [cytosol] + Sodium [periplasm]. Sodium proton antiporter (H:NA is 2) (periplasm), encoded by k141_44_120. Rhea 29251, 29252; MetaNetX MNXR101915.
- H+ [periplasm] + Sodium [cytosol] => H+ [cytosol] + Sodium [periplasm]. Sodium transport out via proton antiport (cytoplasm to periplasm), encoded by k141_164_39 or k141_164_8 or k141_165_13 or k141_74_77 or k141_97_89. Rhea 29419, 29420; MetaNetX MNXR101803.
- Ammonium [periplasm] <=> Ammonium [cytosol]. Ammonia reversible transport (periplasm), encoded by k141_97_63 (can also be spontaneous). Rhea 28747, 28748; MetaNetX MNXR101950.
- Nitric oxide [periplasm] <=> Nitric oxide [cytosol]. NO transport (diffusion), spontaneous (no gene). MetaNetX MNXR101998.
- O2 [periplasm] <=> O2 [cytosol]. O2 transport via diffusion (periplasm), spontaneous (no gene). MetaNetX MNXR102090.
- H+ [periplasm] + Phosphate [periplasm] => H+ [cytosol] + Phosphate [cytosol]. Phosphate reversible transport via symport (periplasm), encoded by k141_152_22 or k141_78_37. Rhea 29939, 29940; MetaNetX MNXR102872.
- Phosphate [cytosol] => Phosphate [periplasm]. Phosphate export via facillated diffusion (periplasm), encoded by k141_148_126.
- ATP [cytosol] + H2O [cytosol] + Phosphate [periplasm] => ADP [cytosol] + H+ [cytosol] + 2 Phosphate [cytosol]. Phosphate transport via ABC system (uptake, periplasm) (EC 3.6.3.27), encoded by (k141_112_64 and k141_112_65 and k141_112_66) or (k141_112_64 and k141_112_65 and k141_112_66 and k141_112_67). Rhea 24440, 24441; MetaNetX MNXR102870.
- H+ [periplasm] + Salmochelin-S2-Fe-III [extracellular space] => H+ [cytosol] + Salmochelin-S2-Fe-III [periplasm]. Salmochelin s2 Fe III import, encoded by k141_51_27. MetaNetX MNXR104249.
- ATP [cytosol] + H2O [cytosol] + Salmochelin-S2-Fe-III [periplasm] => ADP [cytosol] + H+ [cytosol] + Phosphate [cytosol] + Salmochelin-S2-Fe-III [cytosol]. Salmochelin s2 Fe III transport via ABC system periplasm, encoded by k141_51_32 and k141_51_33 and k141_51_34 and k141_51_36. MetaNetX MNXR104247.
- Reduced FMN + 2 Salmochelin-S2-Fe-III => 2 Fe2+ + FMN C17H19N4O9P + 4 H+ + 2 Salmochelin-S2 in the cytosol. Salmochelin s2 Fe III reduction and offloading, no gene assigned. MetaNetX MNXR104245.
- H2O + Salmochelin-S2 => Salmochelin-S1 + Salmochelin-SX in the cytosol. Salmochelin s2 hydrolase, no gene assigned. MetaNetX MNXR104250.
- H2O + Salmochelin-S1 => 2,3-dihydroxybenzoylserine + Salmochelin-SX + H+ in the cytosol. Salmochelin s1 hydrolase, no gene assigned. MetaNetX MNXR104243.
- ATP [cytosol] + H2O [cytosol] + Salmochelin-S4-Fe-III [periplasm] => ADP [cytosol] + H+ [cytosol] + Phosphate [cytosol] + Salmochelin-S4-Fe-III [cytosol]. Salmochelin S4 Fe III transport via ABC system periplasm, encoded by k141_51_32 and k141_51_33 and k141_51_34 and k141_51_36. MetaNetX MNXR104256.
- Reduced FMN + 2 Salmochelin-S4-Fe-III => 2 Fe2+ + FMN C17H19N4O9P + 4 H+ + 2 Salmochelin-S4 in the cytosol. Salmochelin S4 Fe III reduction Fe III unloading, no gene assigned. MetaNetX MNXR104254.
- H+ [periplasm] + Salmochelin-S4 [periplasm] => H+ [cytosol] + Salmochelin-S4 [extracellular space]. Salmochelin S4 transport secretion periplasm, no gene assigned. MetaNetX MNXR104261.
- Selenite [extracellular space] <=> Selenite [cytosol]. Selenite transport via diffusion, cytosol, no gene assigned. Rhea 34891, 34892; MetaNetX MNXR104325.
- ATP [cytosol] + H2O [cytosol] + Selenate [periplasm] => ADP [cytosol] + H+ [cytosol] + Phosphate [cytosol] + Selenate [cytosol]. Selenatenate transport via ABC system (periplasm), encoded by (k141_102_69 and k141_89_148 and k141_89_150) or (k141_26_5 and k141_26_6 and k141_26_7) or (k141_29_92 and k141_29_94 and k141_29_95) or (k141_102_69 and k141_89_148 and k141_89_149 and k141_89_150) or (k141_89_148 and k141_89_149 and k141_89_150 and k141_89_151).
- Menaquinol 8 + Selenate => H2O + Menaquinone 8 + Selenite in the cytosol. Selenate reductase, encoded by k141_39_45 or (k141_48_126 and k141_48_127) or (k141_48_126 and k141_48_127 and k141_48_128 and k141_48_129). Rhea 34939, 34940; MetaNetX MNXR104323.
- 2 H+ [periplasm] + Selenate [periplasm] => 2 H+ [cytosol] + Selenate [cytosol]. Selenate transport via proton symport (periplasm), encoded by k141_89_148 and k141_89_149 and k141_89_150 and k141_89_151. MetaNetX MNXR104328.
- ATP [cytosol] + H2O [cytosol] + Selenite [periplasm] => ADP [cytosol] + H+ [cytosol] + Phosphate [cytosol] + Selenite [cytosol]. Selenite ABC transporter (periplasm), encoded by (k141_102_69 and k141_89_148 and k141_89_149 and k141_89_150) or (k141_89_148 and k141_89_149 and k141_89_150 and k141_89_151).
- H+ [periplasm] + Selenite [periplasm] => H+ [cytosol] + Selenite [cytosol]. Selenite transport via proton symport (periplasm), encoded by k141_89_148 and k141_89_149 and k141_89_150 and k141_89_151. MetaNetX MNXR104445.
- H+ [periplasm] + Sulfate [periplasm] => H+ [cytosol] + Sulfate [cytosol]. Sulfate transport in via proton symport (periplasm to cytoplasm), encoded by k141_164_28 or k141_89_140. Rhea 28574, 28575; MetaNetX MNXR104466.
- ATP [cytosol] + H2O [cytosol] + Sulfate [periplasm] => ADP [cytosol] + H+ [cytosol] + Phosphate [cytosol] + Sulfate [cytosol]. Sulfate transport via ABC system (periplasm) (EC 3.6.3.25), encoded by (k141_74_160 and k141_74_161 and k141_74_162) or (k141_89_148 and k141_89_149 and k141_89_150) or (k141_102_69 and k141_89_148 and k141_89_149 and k141_89_150) or (k141_89_148 and k141_89_149 and k141_89_150 and k141_89_151). Rhea 10192, 10193; MetaNetX MNXR104655.
- ATP [cytosol] + H2O [cytosol] + Thiosulfate [periplasm] => ADP [cytosol] + H+ [cytosol] + Phosphate [cytosol] + Thiosulfate [cytosol]. Thiosulfate transport via ABC system (periplasm) (EC 3.6.3.25), encoded by (k141_89_148 and k141_89_149 and k141_89_150) or (k141_102_69 and k141_89_148 and k141_89_149 and k141_89_150) or (k141_89_148 and k141_89_149 and k141_89_150 and k141_89_151). Rhea 29871, 29872; MetaNetX MNXR104964.
- ATP [cytosol] + Cadmium [cytosol] + H2O [cytosol] => ADP [cytosol] + Cadmium [periplasm] + H+ [cytosol] + Phosphate [cytosol]. Cadmium (Cd+2) ABC transporter (periplasm) (EC 3.6.3.3, 3.6.3.46), encoded by k141_165_132. Rhea 12132, 12133; MetaNetX MNXR96495.
- Cadmium [periplasm] => Cadmium [cytosol]. Cadmium (+2) transport in via permease (no H+), encoded by k141_152_74. Rhea 28707, 28708; MetaNetX MNXR96499.
- Cadmium [cytosol] + H+ [periplasm] => Cadmium [periplasm] + H+ [cytosol]. Cadmium (Cd+2) transport out via proton antiport (periplasm), encoded by k141_102_66 or k141_145_3. Rhea 28739, 28740; MetaNetX MNXR96497.
- 2 Chloride [cytosol] + H+ [periplasm] => 2 Chloride [periplasm] + H+ [cytosol]. Chloride transport out via proton antiport (2:1) (periplasm), encoded by k141_141_16 or k141_48_124. Rhea 29567, 29568; MetaNetX MNXR96796.
- Chloride [periplasm] => Chloride [cytosol]. Chloride ion transport in via diffusion (periplasm), encoded by k141_48_124.
- ATP [cytosol] + Co2+ [cytosol] + H2O [cytosol] => ADP [cytosol] + Co2+ [periplasm] + H+ [cytosol] + Phosphate [cytosol]. Cobalt (Co+2) ABC transporter (periplasm), encoded by k141_165_132 or (k141_176_29 and k141_48_34). Rhea 32779, 32780; MetaNetX MNXR96819.
- Co2+ [periplasm] => Co2+ [cytosol]. Cobalt transport in via permease (no H+), encoded by k141_129_47 or k141_152_74 or k141_96_7. Rhea 28578, 28579; MetaNetX MNXR96821.
- Co2+ [cytosol] + H+ [periplasm] => Co2+ [periplasm] + H+ [cytosol]. Cobalt (Co+2) transport out via proton antiport (periplasm), encoded by k141_102_66 or k141_145_3. MetaNetX MNXR96820.
- ATP [cytosol] + Co2+ [periplasm] + H2O [cytosol] => ADP [cytosol] + Co2+ [cytosol] + H+ [cytosol] + Phosphate [cytosol]. Cobalt II transport via ABC system periplasm I, encoded by k141_147_151 or (k141_176_29 and k141_48_34). Rhea 32779, 32780; MetaNetX MNXR96862.
- ATP [cytosol] + H2O [cytosol] + Potassium [periplasm] => ADP [cytosol] + H+ [cytosol] + Potassium [cytosol] + Phosphate [cytosol]. Potassium ABC transporter (periplasm) (EC 3.6.3.10, 3.6.3.12), encoded by (k141_51_117 and k141_51_118 and k141_51_119) or (k141_51_116 and k141_51_117 and k141_51_118 and k141_51_119). Rhea 16777, 16778; MetaNetX MNXR100657.
- H+ [periplasm] + Potassium [cytosol] => H+ [cytosol] + Potassium [periplasm]. Potassium transport out via proton antiport (periplasm), encoded by k141_164_39 or k141_164_8 or k141_165_13 or k141_44_89 or k141_74_77 or k141_89_25 or k141_97_89. Rhea 29467, 29468; MetaNetX MNXR100939.
- H+ [periplasm] + Potassium [periplasm] => H+ [cytosol] + Potassium [cytosol]. Potassium transport in via proton symport (periplasm), encoded by k141_112_86 or k141_164_71 or k141_79_11 or (k141_129_83 and k141_79_11) or (k141_79_11 and k141_96_46) or (k141_129_83 and k141_79_11 and k141_96_46). Rhea 28490, 28491; MetaNetX MNXR100951.
- H+ [periplasm] + Manganese [cytosol] => H+ [cytosol] + Manganese [periplasm]. Manganese (Mn+2) transport out via proton antiport (periplasm), encoded by k141_102_66 or k141_145_3. MetaNetX MNXR101669.
- Manganese [periplasm] => Manganese [cytosol]. Manganese transport in via permease (no H+), encoded by k141_152_74. Rhea 28699, 28700; MetaNetX MNXR101670.
- ATP [cytosol] + H2O [cytosol] + Manganese [periplasm] => ADP [cytosol] + H+ [cytosol] + Manganese [cytosol] + Phosphate [cytosol]. Manganese Mn2 transport via ABC system periplasm (EC 3.6.3.35), encoded by k141_4_39 or (k141_4_38 and k141_59_6) or (k141_59_5 and k141_59_6 and k141_59_7) or (k141_59_4 and k141_59_5 and k141_59_6 and k141_59_7). Rhea 17365, 17366; MetaNetX MNXR101680.
- ATP [cytosol] + H2O [cytosol] + Nickel [cytosol] => ADP [cytosol] + H+ [cytosol] + Nickel [periplasm] + Phosphate [cytosol]. Nickle (Ni+2) ABC transporter (periplasm) (EC 3.6.3.24), encoded by k141_165_132 or k141_165_142 or k141_165_143. Rhea 15557, 15558; MetaNetX MNXR101955.
- Nickel [periplasm] => Nickel [cytosol]. Nickel (+2) transport in via permease (no H+), encoded by k141_129_47 or k141_96_7. Rhea 29831, 29832; MetaNetX MNXR101958.
- H+ [periplasm] + Nickel [cytosol] => H+ [cytosol] + Nickel [periplasm]. Nickle (Ni+2) transport out via proton antiport (periplasm), encoded by k141_102_66 or k141_145_3. MetaNetX MNXR101956.
- ATP [cytosol] + H2O [cytosol] + Nickel [periplasm] => ADP [cytosol] + H+ [cytosol] + Nickel [cytosol] + Phosphate [cytosol]. Nickel transport via ABC system (uptake, periplasm) (EC 3.6.3.24), encoded by k141_165_139 or k141_2_142 or (k141_176_29 and k141_48_34) or (k141_165_139 and k141_165_140 and k141_165_141 and k141_165_142 and k141_165_143). Rhea 15557, 15558; MetaNetX MNXR101959.
- H+ [periplasm] + Nitrite [periplasm] => H+ [cytosol] + Nitrite [cytosol]. Nitrite transport in via proton symport, reversible (periplasm), encoded by k141_164_47 or k141_165_30 or k141_17_14 or k141_89_94. MetaNetX MNXR101984.
- Nitrite [cytosol] + Nitrate [periplasm] => Nitrite [periplasm] + Nitrate [cytosol]. Nitrate transport in via nitrite antiport (periplasm), encoded by k141_164_47 or k141_17_14. Rhea 28743, 28744; MetaNetX MNXR101995.
- ATP [cytosol] + H2O [cytosol] + Zinc [cytosol] => ADP [cytosol] + H+ [cytosol] + Phosphate [cytosol] + Zinc [periplasm]. Zinc (Zn+2) ABC transporter, efflux (periplasm) (EC 3.6.3.5), encoded by k141_165_132. Rhea 20621, 20622; MetaNetX MNXR105277.
- Zinc [periplasm] => Zinc [cytosol]. Zinc transport in via permease (no H+), encoded by k141_152_74. Rhea 29351, 29352; MetaNetX MNXR105280.
- H+ [periplasm] + Zinc [cytosol] => H+ [cytosol] + Zinc [periplasm]. Zinc (Zn+2) transport out via proton antiport (periplasm), encoded by k141_102_66 or k141_145_3. Rhea 28839, 28840; MetaNetX MNXR105278.
- ATP [cytosol] + H2O [cytosol] + Zinc [periplasm] => ADP [cytosol] + H+ [cytosol] + Phosphate [cytosol] + Zinc [cytosol]. Zinc (Zn+2) transport via ABC system (periplasm) (EC 3.6.3.5), encoded by k141_4_39 or (k141_4_38 and k141_4_40) or (k141_4_38 and k141_59_6) or (k141_4_38 and k141_4_39 and k141_4_40). Rhea 29795, 29796; MetaNetX MNXR105281.

Subsystem: Inorganic Ion Transport and Metabolism